One subsystem of Stanieria-Cyanosphaera (paromita98/RECONSTRUCTION-OF-GENOME-SCALE-METABOLIC-MODEL), a genome-scale metabolic model of Stanieria cyanosphaera: 9 reactions and 1 gene.

reaction | equation | compartment | EC | gene rule | PMID
L-Arginine amidinohydrolase | H2O + L-Arginine -> Urea + Ornithine | cytosol | 3.5.3.1 | - | -
L-Ornithine:2-oxo-acid aminotransferase | 2-Oxoglutarate + Ornithine <-> L-Glutamate + L-Glutamate5-semialdehyde | cytosol | 2.6.1.13 | - | -
L-Glutamate 5-semialdehyde:NAD+ oxidoreductase | H2O + NAD + L-Glutamate5-semialdehyde -> 2 H+ + NADH + L-Glutamate | cytosol | 1.2.1.88, 1.5.1.12 | NC_019748_1_2866264_2867790 | -
L-ornithine:2-oxoglutarate aminotransferase | 2-Oxoglutarate + Ornithine -> H2O + H+ + L-Glutamate + 3,4-Dihydro-2H-Pyrrole-2-carboxylate | cytosol | 2.6.1.13 | - | -
(S)-1-pyrroline-5-carboxylate:NAD+ oxidoreductase | 2 H2O + NAD + 1-Pyrroline-5-carboxylate -> H+ + NADH + L-Glutamate | cytosol | 1.2.1.88, 1.5.1.12 | NC_019748_1_2866264_2867790 | -
(S)-1-pyrroline-5-carboxylate:NADP+ oxidoreductase | 2 H2O + NADP + 1-Pyrroline-5-carboxylate -> H+ + L-Glutamate + NADPH | cytosol | 1.2.1.88, 1.5.1.12 | NC_019748_1_2866264_2867790 | -
L-1-Pyrroline-3-hydroxy-5-carboxylate:NAD+ oxidoreductase | 2 H2O + NAD + 3-Hydroxy-L-1-pyrroline-5-carboxylate <-> H+ + NADH + 4-Hydroxy-L-glutamate | cytosol | 1.2.1.88, 1.5.1.12 | NC_019748_1_2866264_2867790 | -
L-1-Pyrroline-3-hydroxy-5-carboxylate:NADP+ oxidoreductase | 2 H2O + NADP + 3-Hydroxy-L-1-pyrroline-5-carboxylate <-> H+ + NADPH + 4-Hydroxy-L-glutamate | cytosol | 1.2.1.88, 1.5.1.12 | NC_019748_1_2866264_2867790 | -
L-erythro-4-Hydroxyglutamate:NAD+ oxidoreductase | 2 H+ + NADH + 4-Hydroxy-L-glutamate <-> H2O + NAD + L-4-Hydroxyglutamatesemialdehyde | cytosol | 1.2.1.88, 1.5.1.12 | NC_019748_1_2866264_2867790 | -

Subsystem: L-arginine degradation I (arginase pathway)